Glycerolipid metabolism in Pseudarthrobacter sulfonivorans
Subsystem of KBase model GCF_001484605.1, a genome-scale metabolic model of Pseudarthrobacter sulfonivorans. It holds 4 reactions and 19 genes.
The model file names no subsystems; reactions are grouped by the subsystem or pathway that their identifiers have in BiGG, VMH, KEGG or MetaCyc, so a group may be only a fragment of its pathway.

1. ATP:glycerol 3-phosphotransferase, EC 2.7.1.30
   ATP + Glycerol ⇌ ADP + H+ + Glycerol-3-phosphate  (cytosol)
   Genes: AU252_RS21090

2. Glycerol:NAD+ oxidoreductase, EC 1.1.1.-, 1.1.1.1, 1.1.1.21
   NAD + Glycerol ⇌ NADH + H+ + D-Glyceraldehyde  (cytosol)
   Genes: AU252_RS01640 and AU252_RS18585 and AU252_RS01550 and AU252_RS01495 and AU252_RS16205 and AU252_RS01490

3. D-Glyceraldehyde:NAD+ oxidoreductase, EC 1.2.1.3
   H2O + NAD + D-Glyceraldehyde → NADH + 2 H+ + Glycerate  (cytosol)
   Genes: AU252_RS01045 and AU252_RS20610 and AU252_RS22680 and AU252_RS12795 and AU252_RS01160 and AU252_RS16200 and AU252_RS12555 and AU252_RS12650 and AU252_RS01465 and AU252_RS01140 and AU252_RS01555

4. ATP:glycerone phosphotransferase, EC 2.7.1.29
   ATP + Glycerone ⇌ ADP + H+ + Glycerone-phosphate  (cytosol)
   Genes: AU252_RS20960

Genes: AU252_RS21090, AU252_RS01640, AU252_RS18585, AU252_RS01550, AU252_RS01495, AU252_RS16205, AU252_RS01490, AU252_RS20960, AU252_RS01045, AU252_RS20610, AU252_RS22680, AU252_RS12795, AU252_RS01160, AU252_RS16200, AU252_RS12555, AU252_RS12650, AU252_RS01465, AU252_RS01140, AU252_RS01555